One subsystem of . (ModelSEED/MicrobiomeNotebooks), a genome-scale metabolic model of Intestinibacter bartlettii DSM 16795: 134 reactions and 143 genes.
The model file names no subsystems; reactions are grouped by the subsystem or pathway that their identifiers have in BiGG, VMH, KEGG or MetaCyc, so a group may be only a fragment of its pathway.

1. ADNt2r
   H+ [extracellular] + Adenosine [extracellular] ⇌ H+ [cytosol] + Adenosine [cytosol]
   Genes: ABMLLK_06100 or ABMLLK_12710

2. nitrite transport in via proton symport, reversible
   H+ [extracellular] + Nitrite [extracellular] ⇌ H+ [cytosol] + Nitrite [cytosol]
   Genes: ABMLLK_05175 or ABMLLK_05175

3. L-methionine R-oxide transport via ABC system
   H2O [cytosol] + ATP [cytosol] + L-methionine R-oxide [extracellular] → ADP [cytosol] + Phosphate [cytosol] + H+ [cytosol] + L-methionine R-oxide [cytosol]
   Genes: (ABMLLK_05940 or ABMLLK_10665) and ABMLLK_10670

4. Lead (Pb+2) ABC transporter
   H2O [cytosol] + ATP [cytosol] + Pb [cytosol] → ADP [cytosol] + Phosphate [cytosol] + H+ [cytosol] + Pb [extracellular]
   Genes: ABMLLK_06580 or ABMLLK_07205 or ABMLLK_10835 or ABMLLK_12310

5. arsenobetaine transport in via proton symport
   H+ [extracellular] + ARSENOBETAINE [extracellular] ⇌ H+ [cytosol] + ARSENOBETAINE [cytosol]
   Genes: ABMLLK_01685

6. oligopeptide-transporting ATPase, EC 3.6.3.23, 3.A.1.5.-
   H2O [cytosol] + ATP [cytosol] + L-alanylglycine [extracellular] → ADP [cytosol] + Phosphate [cytosol] + H+ [cytosol] + L-alanylglycine [cytosol]
   Genes: ABMLLK_07295

7. Dipeptide transport via ABC system (ala-thr), EC 3.A.1.5.-
   H2O [cytosol] + ATP [cytosol] + ala-L-Thr-L [extracellular] → ADP [cytosol] + Phosphate [cytosol] + H+ [cytosol] + ala-L-Thr-L [cytosol]
   Genes: ABMLLK_07295

8. Dipeptide transport via ABC system (ala-glu), EC 3.A.1.5.-
   H2O [cytosol] + ATP [cytosol] + ala-L-glu-L [extracellular] → ADP [cytosol] + Phosphate [cytosol] + H+ [cytosol] + ala-L-glu-L [cytosol]
   Genes: ABMLLK_07295

9. salicin transport via PEP:Pyr PTS
   Phosphoenolpyruvate [cytosol] + Salicin [extracellular] ⇌ Pyruvate [cytosol] + Salicin-6P [cytosol]
   Genes: ABMLLK_03520

10. D-glucosamine transport via PEP:Pyr PTS
   Phosphoenolpyruvate [cytosol] + GLUM [extracellular] ⇌ Pyruvate [cytosol] + D-Glucosamine phosphate [cytosol]
   Genes: ABMLLK_03520

11. D-fructose transport via PEP:Pyr PTS
   Phosphoenolpyruvate [cytosol] + D-Fructose [extracellular] ⇌ Pyruvate [cytosol] + D-fructose-1-phosphate [cytosol]
   Genes: ABMLLK_05205 and ABMLLK_05205 and ABMLLK_05205 and ABMLLK_03520

12. mannitol transport via PEP:Pyr PTS
   Phosphoenolpyruvate [cytosol] + D-Mannitol [extracellular] ⇌ Pyruvate [cytosol] + D-mannitol-1-phosphate [cytosol]
   Genes: ABMLLK_13125 and ABMLLK_03520 and ABMLLK_13115 and ABMLLK_13125 and ABMLLK_13115

13. maltose transport via PEP:Pyr PTS
   Phosphoenolpyruvate [cytosol] + Maltose [extracellular] ⇌ Pyruvate [cytosol] + maltose-6-phosphate [cytosol]
   Genes: ABMLLK_03520

14. sucrose transport via PEP:Pyr PTS
   Phosphoenolpyruvate [cytosol] + Sucrose [extracellular] ⇌ Pyruvate [cytosol] + 6-Phosphosucrose [cytosol]
   Genes: ABMLLK_13385 and ABMLLK_13385 and ABMLLK_13385 and ABMLLK_03520

15. Galactitol transport via PEP:Pyr PTS
   Phosphoenolpyruvate [cytosol] + Dulcose [extracellular] ⇌ Pyruvate [cytosol] + Galactitol 1-phosphate [cytosol]
   Genes: ABMLLK_03520

16. N-Acetyl-D-glucosamine transport via PEP:Pyr PTS
   Phosphoenolpyruvate [cytosol] + N-Acetyl-D-glucosamine [extracellular] ⇌ Pyruvate [cytosol] + N-Acetyl-D-glucosamine 6-phosphate [cytosol]
   Genes: ABMLLK_03520

17. arbutin transport via PEP:Pyr PTS
   Phosphoenolpyruvate [cytosol] + Ursin [extracellular] ⇌ Pyruvate [cytosol] + Arbutin-6P [cytosol]
   Genes: ABMLLK_03520

18. D-mannose transport via PEP:Pyr PTS
   Phosphoenolpyruvate [cytosol] + D-Mannose [extracellular] ⇌ Pyruvate [cytosol] + D-mannose-6-phosphate [cytosol]
   Genes: ABMLLK_03520

19. trehalose transport via PEP:Pyr PTS
   Phosphoenolpyruvate [cytosol] + TRHL [extracellular] ⇌ Pyruvate [cytosol] + Trehalose 6-phosphate [cytosol]
   Genes: ABMLLK_03520

20. cellobiose transport via PEP:Pyr PTS
   Phosphoenolpyruvate [cytosol] + CELB [extracellular] ⇌ Pyruvate [cytosol] + cellobiose 6-phoshate [cytosol]
   Genes: ABMLLK_12575 and ABMLLK_12595 and ABMLLK_12575

21. pyruvate reversible transport via proton symport
   Pyruvate [extracellular] + H+ [extracellular] ⇌ Pyruvate [cytosol] + H+ [cytosol]

22. calcium efflux  via ABC system, EC 3.6.3.-, 3.6.3.8, 7.2.2.h
   H2O [cytosol] + ATP [cytosol] + Ca2+ [cytosol] → ADP [cytosol] + Phosphate [cytosol] + Ca2+ [extracellular] + H+ [cytosol]
   Genes: ABMLLK_12240

23. calcium transport in/out via proton antiporter, EC 2.A.19.-.-
   Ca2+ [cytosol] + H+ [extracellular] ⇌ Ca2+ [extracellular] + H+ [cytosol]
   Genes: ABMLLK_07950

24. Na+/Proline-L symporter
   L-Proline [extracellular] + Na+ [extracellular] ⇌ L-Proline [cytosol] + Na+ [cytosol]
   Genes: ABMLLK_05290 or ABMLLK_09585

25. Cadmium-translocating P-type ATPase, EC 3.6.3.3, 3.6.3.46, 3.A.3.-.-
   H2O [cytosol] + ATP [cytosol] + Cd2+ [cytosol] → ADP [cytosol] + Phosphate [cytosol] + H+ [cytosol] + Cd2+ [extracellular]
   Genes: ABMLLK_06580 or ABMLLK_07205 or ABMLLK_10835 or ABMLLK_12310

26. INSt2r
   H+ [extracellular] + Inosine [extracellular] ⇌ H+ [cytosol] + Inosine [cytosol]
   Genes: ABMLLK_06100 or ABMLLK_12710

27. Na+/glutamate symport
   L-Glutamate [extracellular] + Na+ [extracellular] ⇌ L-Glutamate [cytosol] + Na+ [cytosol]
   Genes: ABMLLK_10865 or ABMLLK_07385 or ABMLLK_07875 or ABMLLK_09065

28. GLUt2
   L-Glutamate [extracellular] + H+ [extracellular] ⇌ L-Glutamate [cytosol] + H+ [cytosol]
   Genes: ABMLLK_07385 or ABMLLK_09065

29. Transport of cytidine, extracellular
   H+ [extracellular] + Cytidine [extracellular] ⇌ H+ [cytosol] + Cytidine [cytosol]
   Genes: ABMLLK_06100 or ABMLLK_12710

30. Transport of thymidine, extracellular
   H+ [extracellular] + Thymidine [extracellular] ⇌ H+ [cytosol] + Thymidine [cytosol]
   Genes: ABMLLK_06100 or ABMLLK_12710

31. chromate transport out via proton antiport, EC 2.A.51.-.-
   H+ [extracellular] + chromate [cytosol] ⇌ H+ [cytosol] + chromate [extracellular]
   Genes: ABMLLK_00565 or ABMLLK_00570

32. oligopeptide-transporting ATPase, EC 3.6.3.23, 3.A.1.5.-
   H2O [cytosol] + ATP [cytosol] + Cys-Gly [extracellular] → ADP [cytosol] + Phosphate [cytosol] + H+ [cytosol] + Cys-Gly [cytosol]
   Genes: ABMLLK_12210 and ABMLLK_07295 and ABMLLK_12225 and (ABMLLK_09900 or ABMLLK_12220)

33. transport of (r)-3-hydroxybutanoate [extraorganism-cytosol](passive)
   (R)-3-Hydroxybutanoate [extracellular] ⇌ (R)-3-Hydroxybutanoate [cytosol]
   Genes: ABMLLK_05215

34. Ammonia transport via diffusion
   NH3 [extracellular] ⇌ NH3 [cytosol]
   Genes: ABMLLK_08000

35. nickel transport via ABC system, EC 3.6.3.24, 7.2.2.i
   H2O [cytosol] + ATP [cytosol] + Ni2+ [extracellular] → ADP [cytosol] + Phosphate [cytosol] + H+ [cytosol] + Ni2+ [cytosol]
   Genes: ABMLLK_11175 and ABMLLK_11165 and ABMLLK_11180 and ABMLLK_11170 and ABMLLK_11160 and ABMLLK_05775 and ABMLLK_05760 and ABMLLK_05755 and ABMLLK_05765 and ABMLLK_05770

36. hexanesulfonate transport via ABC system
   H2O [cytosol] + ATP [cytosol] + hexanesulfonate [extracellular] → ADP [cytosol] + Phosphate [cytosol] + H+ [cytosol] + hexanesulfonate [cytosol]
   Genes: ABMLLK_05610 and ABMLLK_05620

37. potassium irreversible transport via proton symporter, EC 2.A.37.-.-
   H+ [extracellular] + K+ [extracellular] ⇌ H+ [cytosol] + K+ [cytosol]
   Genes: ABMLLK_10255 or ABMLLK_10260

38. oligopeptide-transporting ATPase, EC 3.6.3.23, 3.A.1.5.-
   H2O [cytosol] + ATP [cytosol] + Gly-Met [extracellular] → ADP [cytosol] + Phosphate [cytosol] + H+ [cytosol] + Gly-Met [cytosol]
   Genes: ABMLLK_07295

39. phosphate-transporting ATPase, EC 3.6.3.27, 3.A.1.7.-, 7.3.2.1
   H2O [cytosol] + ATP [cytosol] + Phosphate [extracellular] → ADP [cytosol] + 2 Phosphate [cytosol] + H+ [cytosol]
   Genes: (ABMLLK_10630 and ABMLLK_10625 and ABMLLK_10640 and ABMLLK_10635) or ABMLLK_01485 or ABMLLK_01505 or ABMLLK_03965 or ABMLLK_05615 or ABMLLK_05920 or ABMLLK_06665 or ABMLLK_07490 or ABMLLK_09020 or ABMLLK_09770 or ABMLLK_09950 or ABMLLK_10070 or ABMLLK_10675 or ABMLLK_10940 or ABMLLK_12210 or ABMLLK_13730

40. nonpolar-amino-acid-transporting ATPase, EC 3.6.3.22
   H2O [cytosol] + ATP [cytosol] + L-Methionine [extracellular] → ADP [cytosol] + Phosphate [cytosol] + L-Methionine [cytosol] + H+ [cytosol]
   Genes: (ABMLLK_05940 or ABMLLK_10665) and ABMLLK_10675 and ABMLLK_10670

41. Transport of citrate, extracellular, EC 2.A.1.6.-
   H+ [extracellular] + Citrate [extracellular] ⇌ H+ [cytosol] + Citrate [cytosol]
   Genes: ABMLLK_05215

42. Transport of deoxyadenosine, extracellular
   H+ [extracellular] + Deoxyadenosine [extracellular] ⇌ H+ [cytosol] + Deoxyadenosine [cytosol]
   Genes: ABMLLK_06100 or ABMLLK_12710

43. zinc transport via ABC system, EC 3.A.1.15.-, 7.2.2.s
   H2O [cytosol] + ATP [cytosol] + Zn2+ [extracellular] → ADP [cytosol] + Phosphate [cytosol] + Zn2+ [cytosol] + H+ [cytosol]
   Genes: ABMLLK_00745 and ABMLLK_00750 and ABMLLK_00755

44. Zn2+:proton symport
   Zn2+ [extracellular] + H+ [extracellular] ⇌ Zn2+ [cytosol] + H+ [cytosol]
   Genes: ABMLLK_02105 and ABMLLK_01095 and ABMLLK_01095

45. Uridine permease
   H+ [extracellular] + Uridine [extracellular] ⇌ H+ [cytosol] + Uridine [cytosol]
   Genes: ABMLLK_06100 or ABMLLK_12710

46. oligopeptide-transporting ATPase, EC 3.6.3.23, 3.A.1.5.-
   H2O [cytosol] + ATP [cytosol] + ala-L-asp-L [extracellular] → ADP [cytosol] + Phosphate [cytosol] + H+ [cytosol] + ala-L-asp-L [cytosol]
   Genes: ABMLLK_07295

47. Transport of deoxycytidine, extracellular
   H+ [extracellular] + Deoxycytidine [extracellular] ⇌ H+ [cytosol] + Deoxycytidine [cytosol]
   Genes: ABMLLK_06100 or ABMLLK_12710

48. melibiose transport in via symport
   H+ [extracellular] + Melibiose [extracellular] ⇌ H+ [cytosol] + Melibiose [cytosol]
   Genes: ABMLLK_11655

49. ethanesulfonate transport via ABC system
   H2O [cytosol] + ATP [cytosol] + ethanesulfonate [extracellular] → ADP [cytosol] + Phosphate [cytosol] + H+ [cytosol] + ethanesulfonate [cytosol]
   Genes: ABMLLK_05610 and ABMLLK_05620

50. ATP phosphohydrolase (taurine-importing), EC 3.6.3.36, 3.A.1.17.-
   H2O [cytosol] + ATP [cytosol] + Taurine [extracellular] → ADP [cytosol] + Phosphate [cytosol] + H+ [cytosol] + Taurine [cytosol]
   Genes: ABMLLK_05610 and ABMLLK_06860 and ABMLLK_05620

51. Gly-Phe ABC transporters, EC 3.A.1.5.-
   H2O [cytosol] + ATP [cytosol] + Gly-Phe [extracellular] → ADP [cytosol] + Phosphate [cytosol] + H+ [cytosol] + Gly-Phe [cytosol]
   Genes: ABMLLK_07295

52. spermidine transport via ABC system, EC 3.6.3.31
   H2O [cytosol] + ATP [cytosol] + Spermidine [extracellular] → ADP [cytosol] + Phosphate [cytosol] + H+ [cytosol] + Spermidine [cytosol]
   Genes: ABMLLK_03180 and (ABMLLK_03190 or ABMLLK_13825) and (ABMLLK_03175 or ABMLLK_07360) and ABMLLK_03185 and ABMLLK_03175

53. ferrichrome transport via ABC system
   H2O [cytosol] + ATP [cytosol] + Ferrichrome [extracellular] → ADP [cytosol] + Phosphate [cytosol] + H+ [cytosol] + Ferrichrome [cytosol]
   Genes: ABMLLK_11370

54. D-methionine transport via ABC system, EC 7.4.2.j
   H2O [cytosol] + ATP [cytosol] + D-Methionine [extracellular] → ADP [cytosol] + Phosphate [cytosol] + H+ [cytosol] + D-Methionine [cytosol]
   Genes: (ABMLLK_05940 or ABMLLK_10665) and ABMLLK_10670

55. Aspartate-H+ symport
   L-Aspartate [extracellular] + H+ [extracellular] ⇌ L-Aspartate [cytosol] + H+ [cytosol]
   Genes: ABMLLK_07385 or ABMLLK_09065

56. L-alanine transport in via proton symport
   L-Alanine [extracellular] + H+ [extracellular] ⇌ L-Alanine [cytosol] + H+ [cytosol]
   Genes: ABMLLK_03640 or ABMLLK_05150

57. Alanine-Sodium symporter
   L-Alanine [extracellular] + Na+ [extracellular] ⇌ L-Alanine [cytosol] + Na+ [cytosol]
   Genes: ABMLLK_03640 or ABMLLK_05150

58. Gly-Cys ABC transporters, EC 3.A.1.5.-
   H2O [cytosol] + ATP [cytosol] + Gly-Cys [extracellular] → ADP [cytosol] + Phosphate [cytosol] + H+ [cytosol] + Gly-Cys [cytosol]
   Genes: ABMLLK_09890 and ABMLLK_07295 and (ABMLLK_09885 or ABMLLK_12205)

59. putrescine transport via ABC system, EC 3.6.3.31
   H2O [cytosol] + ATP [cytosol] + Putrescine [extracellular] → ADP [cytosol] + Phosphate [cytosol] + H+ [cytosol] + Putrescine [cytosol]
   Genes: ABMLLK_03180 and (ABMLLK_03190 or ABMLLK_13825) and (ABMLLK_03175 or ABMLLK_07360) and ABMLLK_03185 and ABMLLK_03175

60. Xanthine ion-coupled transport, EC 2.A.40.-.-
   H+ [extracellular] + XAN [extracellular] ⇌ H+ [cytosol] + XAN [cytosol]
   Genes: ABMLLK_11225 or ABMLLK_05425

61. oligopeptide-transporting ATPase, EC 3.6.3.23, 3.A.1.5.-
   H2O [cytosol] + ATP [cytosol] + Gly-Gln [extracellular] → ADP [cytosol] + Phosphate [cytosol] + H+ [cytosol] + Gly-Gln [cytosol]
   Genes: ABMLLK_07295

62. riboflavin transport in via proton symport
   H+ [extracellular] + Riboflavin [extracellular] ⇌ H+ [cytosol] + Riboflavin [cytosol]
   Genes: ABMLLK_12950

63. ATP phosphohydrolase (polar-amino-acid-importing), EC 3.6.3.21
   H2O [cytosol] + ATP [cytosol] + L-Cysteine [extracellular] → ADP [cytosol] + Phosphate [cytosol] + H+ [cytosol] + L-Cysteine [cytosol]
   Genes: ABMLLK_06660

64. Heme transport via ABC system
   H2O [cytosol] + ATP [cytosol] + Heme [extracellular] → ADP [cytosol] + Phosphate [cytosol] + Heme [cytosol] + H+ [cytosol]
   Genes: ABMLLK_11370

65. D-alanine transport via proton symport, EC 2.A.3.1.-
   H+ [extracellular] + D-Alanine [extracellular] ⇌ H+ [cytosol] + D-Alanine [cytosol]
   Genes: ABMLLK_03640 or ABMLLK_05150

66. Maltose-ABC transport, EC 3.6.3.18, 3.6.3.19, 3.A.1.1.-
   H2O [cytosol] + ATP [cytosol] + Maltose [extracellular] → ADP [cytosol] + Phosphate [cytosol] + H+ [cytosol] + Maltose [cytosol]
   Genes: ABMLLK_00825 and ABMLLK_00820

67. Arsenate transporter
   Arsenate [cytosol] → Arsenate [extracellular]
   Genes: ABMLLK_06755

68. Isethionate transport via ABC system
   H2O [cytosol] + ATP [cytosol] + Isethionate [extracellular] → ADP [cytosol] + Phosphate [cytosol] + H+ [cytosol] + Isethionate [cytosol]
   Genes: ABMLLK_05610 and ABMLLK_05620

69. butanesulfonate transport via ABC system
   H2O [cytosol] + ATP [cytosol] + butanesulfonate [extracellular] → ADP [cytosol] + Phosphate [cytosol] + H+ [cytosol] + butanesulfonate [cytosol]
   Genes: ABMLLK_05610 and ABMLLK_05620

70. L-tryptophan transport in via proton symport, EC 2.A.3.1.-
   L-Tryptophan [extracellular] + H+ [extracellular] ⇌ L-Tryptophan [cytosol] + H+ [cytosol]
   Genes: ABMLLK_06480

71. Gly-Try ABC transporters, EC 3.A.1.5.-
   H2O [cytosol] + ATP [cytosol] + Gly-Tyr [extracellular] → ADP [cytosol] + Phosphate [cytosol] + H+ [cytosol] + Gly-Tyr [cytosol]
   Genes: ABMLLK_07295

72. Proton sodium antiport
   H+ [cytosol] + Na+ [extracellular] ⇌ H+ [extracellular] + Na+ [cytosol]
   Genes: ABMLLK_07505 or ABMLLK_06695 or ABMLLK_07505 or ABMLLK_04130 or ABMLLK_07950

73. Cobalt-ABC transport
   H2O [cytosol] + ATP [cytosol] + Co2+ [extracellular] → ADP [cytosol] + Phosphate [cytosol] + H+ [cytosol] + Co2+ [cytosol]
   Genes: ABMLLK_01470 and ABMLLK_01480 and ABMLLK_01475 and ABMLLK_01485

74. Glycine betaine transport via proton symport, reversible, EC 2.A.1.6.-
   H+ [extracellular] + BET [extracellular] ⇌ H+ [cytosol] + BET [cytosol]
   Genes: ABMLLK_01685

75. L-methionine S-oxide transport via ABC system
   H2O [cytosol] + ATP [cytosol] + L-Methionine S-oxide [extracellular] → ADP [cytosol] + Phosphate [cytosol] + H+ [cytosol] + L-Methionine S-oxide [cytosol]
   Genes: (ABMLLK_05940 or ABMLLK_10665) and ABMLLK_10670

76. oligopeptide-transporting ATPase, EC 3.6.3.23, 3.A.1.5.-
   H2O [cytosol] + ATP [cytosol] + Ala-Leu [extracellular] → ADP [cytosol] + Phosphate [cytosol] + H+ [cytosol] + Ala-Leu [cytosol]
   Genes: ABMLLK_07295

77. cysteate transport via ABC system
   H2O [cytosol] + ATP [cytosol] + L-Cysteate [extracellular] → ADP [cytosol] + Phosphate [cytosol] + H+ [cytosol] + L-Cysteate [cytosol]
   Genes: ABMLLK_05610 and ABMLLK_05620

78. oligopeptide-transporting ATPase, EC 3.6.3.23
   H2O [cytosol] + ATP [cytosol] + gly-asp-L [extracellular] → ADP [cytosol] + Phosphate [cytosol] + H+ [cytosol] + gly-asp-L [cytosol]
   Genes: ABMLLK_07295

79. D-glucose transport via PEP:Pyr PTS
   D-Glucose [extracellular] + Phosphoenolpyruvate [cytosol] → Pyruvate [cytosol] + D-glucose-6-phosphate [cytosol]
   Genes: ABMLLK_03515 and ABMLLK_10055 and ABMLLK_03520

80. phosphate transport in/out via three Na+ symporter, EC 2.A.58.-.-
   Phosphate [extracellular] + 3 Na+ [extracellular] → Phosphate [cytosol] + 3 Na+ [cytosol]
   Genes: ABMLLK_04285 or ABMLLK_11815

81. MOPS transport via ABC system
   H2O [cytosol] + ATP [cytosol] + MOPS [extracellular] → ADP [cytosol] + Phosphate [cytosol] + H+ [cytosol] + MOPS [cytosol]
   Genes: ABMLLK_05610 and ABMLLK_05620

82. monosaccharide-transporting ATPase, EC 3.6.3.17
   H2O [cytosol] + ATP [cytosol] + D-Ribose [extracellular] → ADP [cytosol] + Phosphate [cytosol] + H+ [cytosol] + D-Ribose [cytosol]
   Genes: ABMLLK_13030 and ABMLLK_13035 and ABMLLK_13020 and ABMLLK_13025

83. sulfoacetate transport via ABC system
   H2O [cytosol] + ATP [cytosol] + Sulfoacetate [extracellular] → ADP [cytosol] + Phosphate [cytosol] + H+ [cytosol] + Sulfoacetate [cytosol]
   Genes: ABMLLK_05610 and ABMLLK_05620

84. Dipeptide transport via ABC system (gly-pro-L), EC 3.A.1.5.-
   H2O [cytosol] + ATP [cytosol] + gly-pro-L [extracellular] → ADP [cytosol] + Phosphate [cytosol] + H+ [cytosol] + gly-pro-L [cytosol]
   Genes: ABMLLK_07295

85. magnesium transport in/out via permease (no H+), EC 1.A.35.-.-
   Mg [cytosol] ⇌ Mg [extracellular]
   Genes: ABMLLK_04825 or ABMLLK_07770

86. Gly-Leu ABC transporters, EC 3.A.1.5.-
   H2O [cytosol] + ATP [cytosol] + Gly-Leu [extracellular] → ADP [cytosol] + Phosphate [cytosol] + H+ [cytosol] + Gly-Leu [cytosol]
   Genes: ABMLLK_07295

87. Biotin ABC transporter
   H2O [cytosol] + ATP [cytosol] + BIOT [extracellular] → ADP [cytosol] + Phosphate [cytosol] + H+ [cytosol] + BIOT [cytosol]
   Genes: ABMLLK_10610

88. Vitamin ABC transport
   H2O [cytosol] + ATP [cytosol] + Vitamin B12 [extracellular] → ADP [cytosol] + Phosphate [cytosol] + H+ [cytosol] + Vitamin B12 [cytosol]
   Genes: (ABMLLK_04605 or ABMLLK_09780) and (ABMLLK_04615 or ABMLLK_09770) and (ABMLLK_04610 or ABMLLK_07745 or ABMLLK_09775 or ABMLLK_11365)

89. Dipeptide transport via ABC system (gly-glu)
   H2O [cytosol] + ATP [cytosol] + gly-glu-L [extracellular] → ADP [cytosol] + Phosphate [cytosol] + H+ [cytosol] + gly-glu-L [cytosol]
   Genes: ABMLLK_07295

90. methanesulfonate transport via ABC system
   H2O [cytosol] + ATP [cytosol] + methanesulfonate [extracellular] → ADP [cytosol] + Phosphate [cytosol] + H+ [cytosol] + methanesulfonate [cytosol]
   Genes: ABMLLK_05610 and ABMLLK_05620

91. oligopeptide-transporting ATPase, EC 3.6.3.23, 3.A.1.5.-
   H2O [cytosol] + ATP [cytosol] + Ala-Gln [extracellular] → ADP [cytosol] + Phosphate [cytosol] + H+ [cytosol] + Ala-Gln [cytosol]
   Genes: ABMLLK_07295

92. Uracil permease, EC 2.A.40.-.-
   H+ [extracellular] + Uracil [extracellular] ⇌ H+ [cytosol] + Uracil [cytosol]
   Genes: ABMLLK_05425 or ABMLLK_09235 or ABMLLK_11225 or ABMLLK_05425

93. Dipeptide transport via ABC system (met-ala), EC 3.A.1.5.-
   H2O [cytosol] + ATP [cytosol] + met-L-ala-L [extracellular] → ADP [cytosol] + Phosphate [cytosol] + H+ [cytosol] + met-L-ala-L [cytosol]
   Genes: ABMLLK_07295

94. Dipeptide transport via ABC system (gly-asn), EC 3.A.1.5.-
   H2O [cytosol] + ATP [cytosol] + gly-asn-L [extracellular] → ADP [cytosol] + Phosphate [cytosol] + H+ [cytosol] + gly-asn-L [cytosol]
   Genes: ABMLLK_07295

95. oligopeptide-transporting ATPase, EC 3.6.3.23, 3.A.1.5.-
   H2O [cytosol] + ATP [cytosol] + Ala-His [extracellular] → ADP [cytosol] + Phosphate [cytosol] + H+ [cytosol] + Ala-His [cytosol]
   Genes: ABMLLK_07295

96. Adenosylcobalamin transport via ABC system (periplasm), EC 3.6.3.33
   H2O [cytosol] + ATP [cytosol] + Calomide [extracellular] → ADP [cytosol] + Phosphate [cytosol] + H+ [cytosol] + Calomide [cytosol]
   Genes: (ABMLLK_04605 or ABMLLK_09780) and (ABMLLK_04615 or ABMLLK_09770) and (ABMLLK_04610 or ABMLLK_07745 or ABMLLK_09775 or ABMLLK_11365)

97. D-alanyl-D-alanine (DalaDala) transport via ABC system (periplasm), EC 3.6.3.23
   H2O [cytosol] + ATP [cytosol] + Ala-Ala [extracellular] → ADP [cytosol] + Phosphate [cytosol] + H+ [cytosol] + Ala-Ala [cytosol]
   Genes: ABMLLK_12210 and (ABMLLK_09900 or ABMLLK_12220) and ABMLLK_12225

98. D-sorbitol transport via PEP:Pyr PTS (periplasm)
   Phosphoenolpyruvate [cytosol] + Sorbitol [extracellular] → Pyruvate [cytosol] + D-mannitol-1-phosphate [cytosol]
   Genes: (ABMLLK_00470 or ABMLLK_10585) and (ABMLLK_00465 or ABMLLK_10575) and (ABMLLK_00475 or ABMLLK_10580) and (ABMLLK_00475 or ABMLLK_10580) and (ABMLLK_00470 or ABMLLK_10585) and (ABMLLK_00465 or ABMLLK_10575)

99. deoxyuridine transport in via proton symport (periplasm)
   H+ [extracellular] + Deoxyuridine [extracellular] ⇌ H+ [cytosol] + Deoxyuridine [cytosol]
   Genes: ABMLLK_06100 or ABMLLK_12710

100. Cob(1)alamin transport via ABC system (periplasm), EC 3.6.3.33
   H2O [cytosol] + ATP [cytosol] + Cbl [extracellular] → ADP [cytosol] + Phosphate [cytosol] + H+ [cytosol] + Cbl [cytosol]
   Genes: (ABMLLK_04605 or ABMLLK_09780) and (ABMLLK_04615 or ABMLLK_09770) and (ABMLLK_04610 or ABMLLK_07745 or ABMLLK_09775 or ABMLLK_11365)

101. deoxyinosine transport in via proton symport (periplasm)
   H+ [extracellular] + Deoxyinosine [extracellular] ⇌ H+ [cytosol] + Deoxyinosine [cytosol]
   Genes: ABMLLK_06100 or ABMLLK_12710

102. deoxyguanosine transport in via proton symport (periplasm)
   H+ [extracellular] + Deoxyguanosine [extracellular] ⇌ H+ [cytosol] + Deoxyguanosine [cytosol]
   Genes: ABMLLK_06100 or ABMLLK_12710

103. arginine/ornithine antiporter (periplasm)
   L-Arginine [extracellular] + Ornithine [cytosol] ⇌ L-Arginine [cytosol] + Ornithine [extracellular]
   Genes: ABMLLK_03800 or ABMLLK_06290

104. Chloride/proton antiport
   H+ [cytosol] + 2 Cl- [extracellular] ⇌ H+ [extracellular] + 2 Cl- [cytosol]
   Genes: ABMLLK_02135

105. Mercury (Hg+2) ABC transporter (periplasm)
   H2O [cytosol] + ATP [cytosol] + Hg2+ [cytosol] → ADP [cytosol] + Phosphate [cytosol] + H+ [cytosol] + Hg2+ [extracellular]
   Genes: ABMLLK_06580 or ABMLLK_07205 or ABMLLK_10835 or ABMLLK_12310

106. Na+/Propionate symporter (periplasm)
   Propionate [extracellular] + Na+ [extracellular] ⇌ Propionate [cytosol] + Na+ [cytosol]
   Genes: ABMLLK_09585

107. rxa45615_c
   2 H+ [cytosol] + 3 Na+ [cytosol] + 2 Reducedferredoxin [cytosol] + Methanophenazine [cytosol] ⇌ 2 H+ [extracellular] + 3 Na+ [extracellular] + 2 Oxidizedferredoxin [cytosol] + Dihydromethanophenazine [cytosol]
   Genes: ABMLLK_09405 or ABMLLK_09410 or ABMLLK_09420 or ABMLLK_09400 or ABMLLK_09395 or ABMLLK_09415

108. Methanethiol Transport
   MTTL [extracellular] ⇌ MTTL [cytosol]

109. H2Ot5
   H2O [extracellular] ⇌ H2O [cytosol]

110. Tetrathionate transport in via proton symport
   H+ [extracellular] + Tetrathionate [extracellular] ⇌ H+ [cytosol] + Tetrathionate [cytosol]

111. acetate reversible transport via proton symport, EC 2.A.1.13.-
   Acetate [extracellular] + H+ [extracellular] ⇌ Acetate [cytosol] + H+ [cytosol]

112. ATP phosphohydrolase (ferric-ion-transporting), EC 3.6.3.30, 7.2.2.e
   H2O [cytosol] + ATP [cytosol] + fe3 [extracellular] → ADP [cytosol] + Phosphate [cytosol] + H+ [cytosol] + fe3 [cytosol]

113. O2 transport via diffusion
   O2 [extracellular] → O2 [cytosol]

114. Methanol diffusion
   Methanol [extracellular] ⇌ Methanol [cytosol]

115. CO2 transporter via diffusion
   CO2 [extracellular] ⇌ CO2 [cytosol]

116. ethanol transport via diffusion (extracellular to periplasm)
   Ethanol [cytosol] ⇌ Ethanol [extracellular]

117. acetaldehyde transport via diffusion (extracellular to periplasm)
   Acetaldehyde [cytosol] ⇌ Acetaldehyde [extracellular]

118. nitric oxide transport via diffusion (extracellular to periplasm)
   NO [cytosol] ⇌ NO [extracellular]

119. hydrogen transport via diffusion (extracellular to periplasm)
   H2 [cytosol] ⇌ H2 [extracellular]

120. D-lactate transport via proton symport (periplasm)
   H+ [extracellular] + D-Lactate [extracellular] ⇌ H+ [cytosol] + D-Lactate [cytosol]

121. (R)-Propane-1,2-diol transport via diffusion (extracellular to periplasm)
   (R)-1,2-Propanediol [cytosol] ⇌ (R)-1,2-Propanediol [extracellular]

122. h2s transport (periplasm)
   H2S [cytosol] ⇌ H2S [extracellular]

123. sulfite transport via diffusion (extracellular to periplasm)
   Sulfite [cytosol] ⇌ Sulfite [extracellular]

124. thiosulfate transport via diffusion (extracellular to periplasm)
   H2S2O3 [cytosol] ⇌ H2S2O3 [extracellular]

125. HISt2
   H+ [extracellular] + L-Histidine [extracellular] → H+ [cytosol] + L-Histidine [cytosol]

126. folate transport via proton simport
   H+ [extracellular] + Folate [extracellular] → H+ [cytosol] + Folate [cytosol]

127. Copper transport via ABC system
   H2O [cytosol] + ATP [cytosol] + Cu2+ [extracellular] → ADP [cytosol] + Phosphate [cytosol] + Cu2+ [cytosol] + H+ [cytosol]
   Genes: ABMLLK_06580 or ABMLLK_07205 or ABMLLK_07645 or ABMLLK_10835 or ABMLLK_12310

128. Copper-transporting ATPase, EC 3.6.3.-, 3.6.3.4, 3.A.3.-.-
   H2O [cytosol] + ATP [cytosol] + Cu2+ [cytosol] → ADP [cytosol] + Phosphate [cytosol] + Cu2+ [extracellular] + H+ [cytosol]
   Genes: ABMLLK_06580 or ABMLLK_07205 or ABMLLK_07645 or ABMLLK_10835 or ABMLLK_12310

129. iron (II) transport via ABC system
   H2O [cytosol] + ATP [cytosol] + Fe2+ [extracellular] → ADP [cytosol] + Phosphate [cytosol] + H+ [cytosol] + Fe2+ [cytosol]
   Genes: ABMLLK_04265 or ABMLLK_05720 or ABMLLK_11790

130. iron (II) transport via diffusion (extracellular to periplasm)
   Fe2+ [cytosol] ⇌ Fe2+ [extracellular]
   Genes: ABMLLK_04265 or ABMLLK_05720 or ABMLLK_11790 or ABMLLK_04265 or ABMLLK_05720

131. formate transport in via proton symport
   Formate [extracellular] + H+ [extracellular] ⇌ Formate [cytosol] + H+ [cytosol]
   Genes: ABMLLK_12025

132. TRANS-RXN-213.ce
   Formate [cytosol] + Oxalate [extracellular] ⇌ Formate [extracellular] + Oxalate [cytosol]
   Genes: ABMLLK_06385

133. sul00010_c
   Formate [cytosol] + 3 H+ [cytosol] + 2 Cytochrome c3+ [cytosol] → CO2 [cytosol] + H+ [extracellular] + 2 Cytochrome c2+ [cytosol]
   Genes: ABMLLK_12055 or ABMLLK_12060

134. Nitrite reductase cytochrome-c type
   H+ [cytosol] + Nitrite [extracellular] + Cytochrome c2+ [cytosol] → H2O [cytosol] + NO [extracellular] + Cytochrome c3+ [cytosol]
   Genes: ABMLLK_06875

Genes: ABMLLK_06100, ABMLLK_12710, ABMLLK_05175, ABMLLK_05940, ABMLLK_10665, ABMLLK_10670, ABMLLK_06580, ABMLLK_07205, ABMLLK_10835, ABMLLK_12310, ABMLLK_01685, ABMLLK_07295, ABMLLK_03520, ABMLLK_12240, ABMLLK_05290, ABMLLK_09585, ABMLLK_05205, ABMLLK_10865, ABMLLK_07385, ABMLLK_07875, ABMLLK_09065, ABMLLK_07950, ABMLLK_07645, ABMLLK_13125, ABMLLK_13115, ABMLLK_00565, ABMLLK_00570, ABMLLK_12210, ABMLLK_12225, ABMLLK_09900, ABMLLK_12220, ABMLLK_05215, ABMLLK_08000, ABMLLK_11175, ABMLLK_11165, ABMLLK_11180, ABMLLK_11170, ABMLLK_11160, ABMLLK_05775, ABMLLK_05760, ABMLLK_05755, ABMLLK_05765, ABMLLK_05770, ABMLLK_05610, ABMLLK_05620, ABMLLK_04265, ABMLLK_05720, ABMLLK_11790, ABMLLK_10255, ABMLLK_10260, ABMLLK_10630, ABMLLK_10625, ABMLLK_10640, ABMLLK_10635, ABMLLK_01485, ABMLLK_01505, ABMLLK_03965, ABMLLK_05615, ABMLLK_05920, ABMLLK_06665, ABMLLK_07490, ABMLLK_09020, ABMLLK_09770, ABMLLK_09950, ABMLLK_10070, ABMLLK_10675, ABMLLK_10940, ABMLLK_13730, ABMLLK_00745, ABMLLK_00750, ABMLLK_00755, ABMLLK_13385, ABMLLK_11655, ABMLLK_06860, ABMLLK_03180, ABMLLK_03190, ABMLLK_13825, ABMLLK_03175, ABMLLK_07360, ABMLLK_03185, ABMLLK_11370, ABMLLK_03640, ABMLLK_05150, ABMLLK_09890, ABMLLK_09885, ABMLLK_12205, ABMLLK_11225, ABMLLK_05425, ABMLLK_12950, ABMLLK_06660, ABMLLK_00825, ABMLLK_00820, ABMLLK_06755, ABMLLK_06480, ABMLLK_12025, ABMLLK_07505, ABMLLK_06695, ABMLLK_04130, ABMLLK_01470, ABMLLK_01480, ABMLLK_01475, ABMLLK_03515, ABMLLK_10055, ABMLLK_04285, ABMLLK_11815, ABMLLK_13030, ABMLLK_13035, ABMLLK_13020, ABMLLK_13025, ABMLLK_04825, ABMLLK_07770, ABMLLK_10610, ABMLLK_04605, ABMLLK_09780, ABMLLK_04615, ABMLLK_04610, ABMLLK_07745, ABMLLK_09775, ABMLLK_11365, ABMLLK_09235, ABMLLK_12575, ABMLLK_12595, ABMLLK_06875, ABMLLK_00470, ABMLLK_10585, ABMLLK_00465, ABMLLK_10575, ABMLLK_00475, ABMLLK_10580, ABMLLK_06385, ABMLLK_03800, ABMLLK_06290, ABMLLK_02135, ABMLLK_12055, ABMLLK_12060, ABMLLK_02105, ABMLLK_01095, ABMLLK_09405, ABMLLK_09410, ABMLLK_09420, ABMLLK_09400, ABMLLK_09395, ABMLLK_09415

Subsystem: Transport